One subsystem of SRR9206220.asm1 (Gibbons-Lab/2021_microbiome_course_data), a genome-scale metabolic model of an organism or community that the file does not name: 7 reactions and 3 genes.
The model file names no subsystems; reactions are grouped by the subsystem or pathway that their identifiers have in BiGG, VMH, KEGG or MetaCyc, so a group may be only a fragment of its pathway.

1. 3  nucleotidase  3  AMP, EC 3.1.3.6
   3 AMP + H2O <=> Adenosine + Phosphate  (cytosol)
   Genes: k141_1329_27
   Rhea 27898, 27899; KEGG R01562; MetaNetX MNXR94935

2. 3  nucleotidase  3  UMP, EC 3.1.3.6
   3 UMP + H2O <=> Phosphate + Uridine  (cytosol)
   Genes: k141_1329_27
   Rhea 27890, 27891; KEGG R01877; MetaNetX MNXR94932

3. 3  nucleotidase  3  cMP, EC 3.1.3.6
   3 CMP + H2O <=> Cytidine + Phosphate  (cytosol)
   Genes: k141_1329_27
   Rhea 27894, 27895; KEGG R02370; MetaNetX MNXR94934

4. 3  nucleotidase  guanosine 3  phosphate, EC 3.1.3.6
   Guanosine 3 phosphate + H2O <=> Guanosine + Phosphate  (cytosol)
   Genes: k141_1329_27
   Rhea 27862, 27863; KEGG R02148; MetaNetX MNXR94936

5. Deoxycytidine kinase, EC 2.7.1.145, 2.7.1.213, 2.7.1.74
   ATP + Deoxycytidine => ADP + DCMP + H+  (cytosol)
   Genes: k141_1980_6
   Rhea 46040, 46041; KEGG R01666; MetaNetX MNXR95433

6. Phosphoribosylformylglycinamidine synthase, EC 6.3.5.3
   ATP + N2-Formyl-N1-(5-phospho-D-ribosyl)glycinamide + L-Glutamine + H2O => ADP + 2-(Formamido)-N1-(5-phospho-D-ribosyl)acetamidine + L-Glutamate + 2 H+ + Phosphate  (cytosol)
   Genes: k141_317_5
   Rhea 17129, 17130; MetaNetX MNXR138721

7. Uricase, EC 1.7.3.3
   2 H2O + O2 + Urate => Allantoin + CO2 + Hydrogen peroxide  (cytosol)
   Rhea 30651, 30652; MetaNetX MNXR105159

Subsystem: Nucleotides and nucleic acids